results_no_weight_file (opencobra/cobratoolbox): Vitamin B6 metabolism
Organism: Escherichia coli str. K-12 substr. MG1655
120 reactions.
The model file names no subsystems; reactions are grouped by the subsystem or pathway that their identifiers have in BiGG, VMH, KEGG or MetaCyc, so a group may be only a fragment of its pathway.

reaction | equation | compartment | EC | gene rule | PMID
Pyridoxamine:oxygen oxidoreductase (deaminating) | H2O + O2 + Pyridoxamine <-> h2o2 + pydx + NH3 | cytosol | - | - | -
pyridoxal-5'-phosphate phosphohydrolase | H2O + Pyridoxal 5'-phosphate <-> Phosphate + pydx | cytosol | - | - | -
ATP:pyridoxal 5'-phosphotransferase | ATP C10H12N5O13P3 + pydx <-> ADP C10H12N5O10P2 + Pyridoxal 5'-phosphate | cytosol | - | - | -
Pyridoxamine-5'-phosphate:oxygen oxidoreductase (deaminating) | H2O + O2 + Pyridoxamine 5'-phosphate <-> h2o2 + Pyridoxal 5'-phosphate + NH3 | cytosol | - | - | -
Pyridoxine 5-phosphate:oxygen oxidoreductase (deaminating) | O2 + Pyridoxine 5'-phosphate <-> h2o2 + Pyridoxal 5'-phosphate | cytosol | - | - | -
Pyridoxamine-5'-phosphate:2-oxoglutarate aminotransferase | Pyridoxamine 5'-phosphate + pyr <-> Pyridoxal 5'-phosphate + D-Alanine | cytosol | - | - | -
Pyridoxamine-5'-phosphate:2-oxoglutarate aminotransferase | akg + Pyridoxamine 5'-phosphate <-> glu-D + Pyridoxal 5'-phosphate | cytosol | - | - | -
pyridoxamine:2-oxoglutarate aminotransferase | akg + Pyridoxamine <-> glu-D + pydx | cytosol | - | - | -
Pyridoxal:NAD+ 4-oxidoreductase | NAD+ + pydx <-> H+ + NADH + 4-Pyridoxolactone | cytosol | - | - | -
4-Pyridoxolactone lactonohydrolase | H2O + 4-Pyridoxolactone <-> 4-Pyridoxate | cytosol | - | - | -
Pyridoxal:oxygen 4-oxidoreductase | H2O + O2 + pydx <-> h2o2 + 4-Pyridoxate | cytosol | - | - | -
rxn11565 | NAD+ + 4-Pyridoxate <-> H+ + NADH + 5-Formyl-3-hydroxy-2-methylpyridine-4-carboxylate | cytosol | - | - | -
rxn03118 | 3-Hydroxy-2-methylpyridine-4,5-dicarboxylate <-> 5-Formyl-3-hydroxy-2-methylpyridine-4-carboxylate | cytosol | - | - | -
Pyridoxine:NADP+ 4-oxidoreductase | NADP+ + Pyridoxine <-> H+ + NADPH + pydx | cytosol | - | - | -
Pyridoxine:oxygen oxidoreductase (deaminating) | O2 + Pyridoxine <-> h2o2 + pydx | cytosol | - | - | -
Pyridoxamine:pyruvate aminotransferase | Pyridoxamine + pyr <-> pydx + L-Alanine | cytosol | - | - | -
Pyridoxamine:oxaloacetate aminotransferase | oaa + Pyridoxamine <-> asp-L + pydx | cytosol | - | - | -
rxn05144 | ru5p-D + L-Glutamine + Glyceraldehyde3-phosphate <-> glu-L + Pyridoxal 5'-phosphate | cytosol | - | - | -
O-Phospho-4-hydroxy-L-threonine:2-oxoglutarate aminotransferase | akg + O-Phospho-4-hydroxy-L-threonine <-> glu-L + ohpb | cytosol | - | - | -
4-phospho-D-erythronate:NAD+ 2-oxidoreductase | 4per + NAD+ <-> H+ + NADH + ohpb | cytosol | - | - | -
D-erythrose 4-phosphate:NAD+ oxidoreductase | e4p + H2O + NAD+ <-> 4per + H+ + NADH | cytosol | - | - | -
ATP:pyridoxal 5'-phosphotransferase | ATP C10H12N5O13P3 + Pyridoxamine <-> ADP C10H12N5O10P2 + Pyridoxamine 5'-phosphate | cytosol | - | - | -
pyridoxamine-5'-phosphate phosphohydrolase | Phosphate + Pyridoxamine <-> H2O + Pyridoxamine 5'-phosphate | cytosol | - | - | -
3-Hydroxy-2-methylpyridine-4,5-dicarboxylate 4-carboxy-lyase | 3-Hydroxy-2-methylpyridine-4,5-dicarboxylate <-> CO2 + 3-Hydroxy-2-methylpyridine-5-carboxylate | cytosol | - | - | -
3-hydroxy-2-methylpyridine-5-carboxylate,NADH:oxygen oxidoreductase | H+ + NADH + O2 + 3-Hydroxy-2-methylpyridine-5-carboxylate <-> NAD+ + 2-(Acetamidomethylene)succinate | cytosol | - | - | -
2-(Acetamidomethylene)succinate amidohydrolase (deaminating, | 2 H2O + 2-(Acetamidomethylene)succinate <-> ac + CO2 + Succinic semialdehyde + NH3 | cytosol | - | - | -
2-(Hydroxymethyl)-3-(acetamidomethylene)succinate amidohydrolase | 2 H2O + 2-(Acetamidomethylene)-3-(hydroxymethyl)succinate <-> ac + CO2 + NH3 + 2-(Hydroxymethyl)-4-oxobutanoate | cytosol | - | - | -
3-hydroxy-2-methylpyridine-5-carboxylate,NADPH:oxygen oxidoreductase | H+ + NADPH + O2 + 3-Hydroxy-2-methylpyridine-5-carboxylate <-> NADP+ + 2-(Acetamidomethylene)succinate | cytosol | - | - | -
5-pyridoxate,NADPH:oxygen oxidoreductase (decyclizing) | H+ + NADPH + O2 + 5-Pyridoxate <-> NADP+ + 2-(Acetamidomethylene)-3-(hydroxymethyl)succinate | cytosol | - | - | -
rxn03149 | 5-Pyridoxate <-> H2O + 5-Pyridoxolactone | cytosol | - | - | -
rxn06851 | A + Isopyridoxal <-> AH2 + 5-Pyridoxolactone | cytosol | - | - | -
O-Phospho-4-hydroxy-L-threonine phospho-lyase (adding water) | H2O + O-Phospho-4-hydroxy-L-threonine <-> Phosphate + 4-Hydroxy-L-threonine | cytosol | - | - | -
rxn01400 | Pyridoxine <-> dxyl + 4-Hydroxy-L-threonine | cytosol | - | - | -
NAD-dependent threonine 4-phosphate dehydrogenase | NAD+ + O-Phospho-4-hydroxy-L-threonine <-> H+ + NADH + 2-Amino-3-oxo-4-phosphonooxybutyrate | cytosol | - | - | -
rxn05116 | 2-Amino-3-oxo-4-phosphonooxybutyrate <-> CO2 + 3-Amino-2-oxopropyl phosphate | cytosol | - | - | -
pyridoxine 5'-phosphate synthase | 1-deoxy-D-xylulose 5-phosphate + 3-Amino-2-oxopropyl phosphate <-> 2 H2O + Pyridoxine 5'-phosphate + Phosphate | cytosol | - | - | -
ATP:pyridoxal 5'-phosphotransferase | ATP C10H12N5O13P3 + Pyridoxine <-> ADP C10H12N5O10P2 + Pyridoxine 5'-phosphate | cytosol | - | - | -
pyridoxine-5'-phosphate phosphohydrolase | Phosphate + Pyridoxine <-> H2O + Pyridoxine 5'-phosphate | cytosol | - | - | -
rxn11664 | 2-Oxobutanoate + Glycolaldehyde + Alanine <-> Pyridoxine | cytosol | - | - | -
Primary alcohol:(acceptor) oxidoreductase | O2 + Pyridoxine <-> h2o2 + Isopyridoxal | cytosol | - | - | -
Pyridoxamine:oxygen oxidoreductase (deaminating) | H2O + O2 + Pyridoxamine <-> h2o2 + NH3 + pydx | extracellular space | - | - | -
pyridoxal-5'-phosphate phosphohydrolase | H2O + Pyridoxal 5'-phosphate <-> Phosphate + pydx | extracellular space | - | - | -
ATP:pyridoxal 5'-phosphotransferase | ATP C10H12N5O13P3 + pydx <-> ADP C10H12N5O10P2 + Pyridoxal 5'-phosphate | extracellular space | - | - | -
Pyridoxamine-5'-phosphate:oxygen oxidoreductase (deaminating) | H2O + O2 + Pyridoxamine 5'-phosphate <-> h2o2 + NH3 + Pyridoxal 5'-phosphate | extracellular space | - | - | -
Pyridoxine 5-phosphate:oxygen oxidoreductase (deaminating) | O2 + Pyridoxine 5'-phosphate <-> h2o2 + Pyridoxal 5'-phosphate | extracellular space | - | - | -
Pyridoxamine-5'-phosphate:2-oxoglutarate aminotransferase | pyr + Pyridoxamine 5'-phosphate <-> Pyridoxal 5'-phosphate + D-Alanine | extracellular space | - | - | -
Pyridoxamine-5'-phosphate:2-oxoglutarate aminotransferase | akg + Pyridoxamine 5'-phosphate <-> Pyridoxal 5'-phosphate + glu-D | extracellular space | - | - | -
pyridoxamine:2-oxoglutarate aminotransferase | akg + Pyridoxamine <-> pydx + glu-D | extracellular space | - | - | -
Pyridoxal:NAD+ 4-oxidoreductase | NAD+ + pydx <-> H+ + NADH + 4-Pyridoxolactone | extracellular space | - | - | -
4-Pyridoxolactone lactonohydrolase | H2O + 4-Pyridoxolactone <-> 4-Pyridoxate | extracellular space | - | - | -
Pyridoxal:oxygen 4-oxidoreductase | H2O + O2 + pydx <-> h2o2 + 4-Pyridoxate | extracellular space | - | - | -
rxn11565 | NAD+ + 4-Pyridoxate <-> H+ + NADH + 5-Formyl-3-hydroxy-2-methylpyridine-4-carboxylate | extracellular space | - | - | -
rxn03118 | 3-Hydroxy-2-methylpyridine-4,5-dicarboxylate <-> 5-Formyl-3-hydroxy-2-methylpyridine-4-carboxylate | extracellular space | - | - | -
Pyridoxine:NADP+ 4-oxidoreductase | NADP+ + Pyridoxine <-> H+ + NADPH + pydx | extracellular space | - | - | -
Pyridoxine:oxygen oxidoreductase (deaminating) | O2 + Pyridoxine <-> h2o2 + pydx | extracellular space | - | - | -
Pyridoxamine:pyruvate aminotransferase | pyr + Pyridoxamine <-> pydx + L-Alanine | extracellular space | - | - | -
Pyridoxamine:oxaloacetate aminotransferase | oaa + Pyridoxamine <-> asp-L + pydx | extracellular space | - | - | -
rxn05144 | L-Glutamine + Glyceraldehyde3-phosphate + ru5p-D <-> glu-L + Pyridoxal 5'-phosphate | extracellular space | - | - | -
O-Phospho-4-hydroxy-L-threonine:2-oxoglutarate aminotransferase | akg + O-Phospho-4-hydroxy-L-threonine <-> glu-L + ohpb | extracellular space | - | - | -
4-phospho-D-erythronate:NAD+ 2-oxidoreductase | NAD+ + 4per <-> H+ + NADH + ohpb | extracellular space | - | - | -
D-erythrose 4-phosphate:NAD+ oxidoreductase | H2O + NAD+ + e4p <-> H+ + NADH + 4per | extracellular space | - | - | -
ATP:pyridoxal 5'-phosphotransferase | ATP C10H12N5O13P3 + Pyridoxamine <-> ADP C10H12N5O10P2 + Pyridoxamine 5'-phosphate | extracellular space | - | - | -
pyridoxamine-5'-phosphate phosphohydrolase | Phosphate + Pyridoxamine <-> H2O + Pyridoxamine 5'-phosphate | extracellular space | - | - | -
3-Hydroxy-2-methylpyridine-4,5-dicarboxylate 4-carboxy-lyase | 3-Hydroxy-2-methylpyridine-4,5-dicarboxylate <-> CO2 + 3-Hydroxy-2-methylpyridine-5-carboxylate | extracellular space | - | - | -
3-hydroxy-2-methylpyridine-5-carboxylate,NADH:oxygen oxidoreductase | H+ + O2 + NADH + 3-Hydroxy-2-methylpyridine-5-carboxylate <-> NAD+ + 2-(Acetamidomethylene)succinate | extracellular space | - | - | -
2-(Acetamidomethylene)succinate amidohydrolase (deaminating, | 2 H2O + 2-(Acetamidomethylene)succinate <-> ac + CO2 + NH3 + Succinic semialdehyde | extracellular space | - | - | -
2-(Hydroxymethyl)-3-(acetamidomethylene)succinate amidohydrolase | 2 H2O + 2-(Acetamidomethylene)-3-(hydroxymethyl)succinate <-> ac + CO2 + NH3 + 2-(Hydroxymethyl)-4-oxobutanoate | extracellular space | - | - | -
3-hydroxy-2-methylpyridine-5-carboxylate,NADPH:oxygen oxidoreductase | H+ + O2 + NADPH + 3-Hydroxy-2-methylpyridine-5-carboxylate <-> NADP+ + 2-(Acetamidomethylene)succinate | extracellular space | - | - | -
5-pyridoxate,NADPH:oxygen oxidoreductase (decyclizing) | H+ + O2 + NADPH + 5-Pyridoxate <-> NADP+ + 2-(Acetamidomethylene)-3-(hydroxymethyl)succinate | extracellular space | - | - | -
rxn03149 | 5-Pyridoxate <-> H2O + 5-Pyridoxolactone | extracellular space | - | - | -
rxn06851 | A + Isopyridoxal <-> AH2 + 5-Pyridoxolactone | extracellular space | - | - | -
O-Phospho-4-hydroxy-L-threonine phospho-lyase (adding water) | H2O + O-Phospho-4-hydroxy-L-threonine <-> Phosphate + 4-Hydroxy-L-threonine | extracellular space | - | - | -
rxn01400 | Pyridoxine <-> dxyl + 4-Hydroxy-L-threonine | extracellular space | - | - | -
NAD-dependent threonine 4-phosphate dehydrogenase | NAD+ + O-Phospho-4-hydroxy-L-threonine <-> H+ + NADH + 2-Amino-3-oxo-4-phosphonooxybutyrate | extracellular space | - | - | -
rxn05116 | 2-Amino-3-oxo-4-phosphonooxybutyrate <-> CO2 + 3-Amino-2-oxopropyl phosphate | extracellular space | - | - | -
pyridoxine 5'-phosphate synthase | 1-deoxy-D-xylulose 5-phosphate + 3-Amino-2-oxopropyl phosphate <-> 2 H2O + Phosphate + Pyridoxine 5'-phosphate | extracellular space | - | - | -
ATP:pyridoxal 5'-phosphotransferase | ATP C10H12N5O13P3 + Pyridoxine <-> ADP C10H12N5O10P2 + Pyridoxine 5'-phosphate | extracellular space | - | - | -
pyridoxine-5'-phosphate phosphohydrolase | Phosphate + Pyridoxine <-> H2O + Pyridoxine 5'-phosphate | extracellular space | - | - | -
rxn11664 | 2-Oxobutanoate + Glycolaldehyde + Alanine <-> Pyridoxine | extracellular space | - | - | -
Primary alcohol:(acceptor) oxidoreductase | O2 + Pyridoxine <-> h2o2 + Isopyridoxal | extracellular space | - | - | -
Pyridoxamine:oxygen oxidoreductase (deaminating) | H2O + O2 + Pyridoxamine <-> h2o2 + NH3 + pydx | periplasm | - | - | -
pyridoxal-5'-phosphate phosphohydrolase | H2O + Pyridoxal 5'-phosphate <-> Phosphate + pydx | periplasm | - | - | -
ATP:pyridoxal 5'-phosphotransferase | ATP C10H12N5O13P3 + pydx <-> ADP C10H12N5O10P2 + Pyridoxal 5'-phosphate | periplasm | - | - | -
Pyridoxamine-5'-phosphate:oxygen oxidoreductase (deaminating) | H2O + O2 + Pyridoxamine 5'-phosphate <-> h2o2 + NH3 + Pyridoxal 5'-phosphate | periplasm | - | - | -
Pyridoxine 5-phosphate:oxygen oxidoreductase (deaminating) | O2 + Pyridoxine 5'-phosphate <-> h2o2 + Pyridoxal 5'-phosphate | periplasm | - | - | -
Pyridoxamine-5'-phosphate:2-oxoglutarate aminotransferase | pyr + Pyridoxamine 5'-phosphate <-> Pyridoxal 5'-phosphate + D-Alanine | periplasm | - | - | -
Pyridoxamine-5'-phosphate:2-oxoglutarate aminotransferase | akg + Pyridoxamine 5'-phosphate <-> Pyridoxal 5'-phosphate + glu-D | periplasm | - | - | -
pyridoxamine:2-oxoglutarate aminotransferase | akg + Pyridoxamine <-> pydx + glu-D | periplasm | - | - | -
Pyridoxal:NAD+ 4-oxidoreductase | NAD+ + pydx <-> H+ + NADH + 4-Pyridoxolactone | periplasm | - | - | -
4-Pyridoxolactone lactonohydrolase | H2O + 4-Pyridoxolactone <-> 4-Pyridoxate | periplasm | - | - | -
Pyridoxal:oxygen 4-oxidoreductase | H2O + O2 + pydx <-> h2o2 + 4-Pyridoxate | periplasm | - | - | -
rxn11565 | NAD+ + 4-Pyridoxate <-> H+ + NADH + 5-Formyl-3-hydroxy-2-methylpyridine-4-carboxylate | periplasm | - | - | -
rxn03118 | 3-Hydroxy-2-methylpyridine-4,5-dicarboxylate <-> 5-Formyl-3-hydroxy-2-methylpyridine-4-carboxylate | periplasm | - | - | -
Pyridoxine:NADP+ 4-oxidoreductase | NADP+ + Pyridoxine <-> H+ + NADPH + pydx | periplasm | - | - | -
Pyridoxine:oxygen oxidoreductase (deaminating) | O2 + Pyridoxine <-> h2o2 + pydx | periplasm | - | - | -
Pyridoxamine:pyruvate aminotransferase | pyr + Pyridoxamine <-> pydx + L-Alanine | periplasm | - | - | -
Pyridoxamine:oxaloacetate aminotransferase | oaa + Pyridoxamine <-> asp-L + pydx | periplasm | - | - | -
rxn05144 | L-Glutamine + Glyceraldehyde3-phosphate + ru5p-D <-> glu-L + Pyridoxal 5'-phosphate | periplasm | - | - | -
O-Phospho-4-hydroxy-L-threonine:2-oxoglutarate aminotransferase | akg + O-Phospho-4-hydroxy-L-threonine <-> glu-L + ohpb | periplasm | - | - | -
4-phospho-D-erythronate:NAD+ 2-oxidoreductase | NAD+ + 4per <-> H+ + NADH + ohpb | periplasm | - | - | -
D-erythrose 4-phosphate:NAD+ oxidoreductase | H2O + NAD+ + e4p <-> H+ + NADH + 4per | periplasm | - | - | -
ATP:pyridoxal 5'-phosphotransferase | ATP C10H12N5O13P3 + Pyridoxamine <-> ADP C10H12N5O10P2 + Pyridoxamine 5'-phosphate | periplasm | - | - | -
pyridoxamine-5'-phosphate phosphohydrolase | Phosphate + Pyridoxamine <-> H2O + Pyridoxamine 5'-phosphate | periplasm | - | - | -
3-Hydroxy-2-methylpyridine-4,5-dicarboxylate 4-carboxy-lyase | 3-Hydroxy-2-methylpyridine-4,5-dicarboxylate <-> CO2 + 3-Hydroxy-2-methylpyridine-5-carboxylate | periplasm | - | - | -
3-hydroxy-2-methylpyridine-5-carboxylate,NADH:oxygen oxidoreductase | H+ + O2 + NADH + 3-Hydroxy-2-methylpyridine-5-carboxylate <-> NAD+ + 2-(Acetamidomethylene)succinate | periplasm | - | - | -
2-(Acetamidomethylene)succinate amidohydrolase (deaminating, | 2 H2O + 2-(Acetamidomethylene)succinate <-> ac + CO2 + NH3 + Succinic semialdehyde | periplasm | - | - | -
2-(Hydroxymethyl)-3-(acetamidomethylene)succinate amidohydrolase | 2 H2O + 2-(Acetamidomethylene)-3-(hydroxymethyl)succinate <-> ac + CO2 + NH3 + 2-(Hydroxymethyl)-4-oxobutanoate | periplasm | - | - | -
3-hydroxy-2-methylpyridine-5-carboxylate,NADPH:oxygen oxidoreductase | H+ + O2 + NADPH + 3-Hydroxy-2-methylpyridine-5-carboxylate <-> NADP+ + 2-(Acetamidomethylene)succinate | periplasm | - | - | -
5-pyridoxate,NADPH:oxygen oxidoreductase (decyclizing) | H+ + O2 + NADPH + 5-Pyridoxate <-> NADP+ + 2-(Acetamidomethylene)-3-(hydroxymethyl)succinate | periplasm | - | - | -
rxn03149 | 5-Pyridoxate <-> H2O + 5-Pyridoxolactone | periplasm | - | - | -
rxn06851 | A + Isopyridoxal <-> AH2 + 5-Pyridoxolactone | periplasm | - | - | -
O-Phospho-4-hydroxy-L-threonine phospho-lyase (adding water) | H2O + O-Phospho-4-hydroxy-L-threonine <-> Phosphate + 4-Hydroxy-L-threonine | periplasm | - | - | -
rxn01400 | Pyridoxine <-> dxyl + 4-Hydroxy-L-threonine | periplasm | - | - | -
NAD-dependent threonine 4-phosphate dehydrogenase | NAD+ + O-Phospho-4-hydroxy-L-threonine <-> H+ + NADH + 2-Amino-3-oxo-4-phosphonooxybutyrate | periplasm | - | - | -
rxn05116 | 2-Amino-3-oxo-4-phosphonooxybutyrate <-> CO2 + 3-Amino-2-oxopropyl phosphate | periplasm | - | - | -
pyridoxine 5'-phosphate synthase | 1-deoxy-D-xylulose 5-phosphate + 3-Amino-2-oxopropyl phosphate <-> 2 H2O + Phosphate + Pyridoxine 5'-phosphate | periplasm | - | - | -
ATP:pyridoxal 5'-phosphotransferase | ATP C10H12N5O13P3 + Pyridoxine <-> ADP C10H12N5O10P2 + Pyridoxine 5'-phosphate | periplasm | - | - | -
pyridoxine-5'-phosphate phosphohydrolase | Phosphate + Pyridoxine <-> H2O + Pyridoxine 5'-phosphate | periplasm | - | - | -
rxn11664 | 2-Oxobutanoate + Glycolaldehyde + Alanine <-> Pyridoxine | periplasm | - | - | -
Primary alcohol:(acceptor) oxidoreductase | O2 + Pyridoxine <-> h2o2 + Isopyridoxal | periplasm | - | - | -